iHZ565 (MEWorkbench/biocomponents): Transport
Organism: Sinorhizobium meliloti 1021
19 reactions and 29 genes.

reaction | equation | compartment | EC | gene rule | PMID
MOBDabc: molybdate transport via ABC system | ATP [cytosol] + H2O [cytosol] + MoO4 [extra_organism] → ADP [cytosol] + H+ [cytosol] + MoO4 [cytosol] + Phosphate [cytosol] | several | 3.6.3.29 | (SMc03196) and (SMc03197) and (SMc03198) | -
MALt2_2: Malate transport via proton symport (2 H) | 2 H+ [extra_organism] + L-Malate [extra_organism] → 2 H+ [cytosol] + L-Malate [cytosol] | several | - | SM_b20611 | -
N2tr: Nitrogen exchange, diffusion | nitrogen [extra_organism] ⇌ nitrogen [cytosol] | several | - | none (spontaneous) | -
FE2abc: iron (II) transport via ABC system | ATP [cytosol] + Fe2+ [extra_organism] + H2O [cytosol] → ADP [cytosol] + Fe2+ [cytosol] + H+ [cytosol] + Phosphate [cytosol] | several | - | SMc02509 | -
PIt: phosphate transport via ABC system | ATP [cytosol] + H2O [cytosol] + Phosphate [extra_organism] → ADP [cytosol] + H+ [cytosol] + 2 Phosphate [cytosol] | several | - | (SMc02146) and ((SMc02144) or (SMc02143)) and (SMc02142) | -
GLUt2r: L-glutamate transport via proton symport, reversible | UDP [extra_organism] + H+ [extra_organism] ⇌ L-Glutamate [cytosol] + H+ [cytosol] | several | - | (SMc02118) and (SMc02119) and (SMc02120) and (SMc02121) | -
INOST: Cytosolic source for myo-inositol | myo-Inositol [cytosol] ⇌ myo-Inositol [extra_organism] | several | - | (SM_b20072) or (SM_b20712) | -
SUCCt2_2: succinate transport via proton symport (2 H) | 2 H+ [extra_organism] + Succinate [extra_organism] → 2 H+ [cytosol] + Succinate [cytosol] | several | - | SM_b20611 | -
NH3t: ammonia reversible transport | Ammonia [extra_organism] ⇌ Ammonia [cytosol] | several | - | none (spontaneous) | -
THMt: thiamine transport | ATP [cytosol] + H2O [cytosol] + Thiamine [extra_organism] → ADP [cytosol] + H+ [cytosol] + Phosphate [cytosol] + Thiamine [cytosol] | several | - | (SMc03869) and (SMc03870) and (SMc03871) | -
_LBRACKET_NifS_RBRACKET_-SH2t: [NifS]-SH2 transport | [NifS]-SH2+ [cytosol] ⇌ [NifS]-SH2+ [extra_organism] | several | - | - | -
O2t: o2 transport (diffusion) | O2 [extra_organism] ⇌ O2 [cytosol] | several | - | none (spontaneous) | -
CO2t: CO2 transporter via diffusion | CO2 [extra_organism] ⇌ CO2 [cytosol] | several | - | none (spontaneous) | -
_LBRACKET_NifS_RBRACKET_-SHt: [NifS]-SH transport | [NifS]-SH [cytosol] ⇌ [NifS]-SH [extra_organism] | several | - | - | -
SULabc: sulfate transport via ABC system | ATP [cytosol] + H2O [cytosol] + Sulfate [extra_organism] → ADP [cytosol] + H+ [cytosol] + Phosphate [cytosol] + Sulfate [cytosol] | several | 3.6.3.25 | ((SM_b21133) or (SMa2069)) and ((SM_b21132) or (SM_b21131)) and ((SM_b21130) or (SMa2067)) | -
THD2: NAD(P) transhydrogenase | 2 H+ [extra_organism] + NADH [cytosol] + NADP+ [cytosol] → 2 H+ [cytosol] + NAD+ [cytosol] + NADPH [cytosol] | several | 1.6.1.1 | (SMc00300) or (SMc03950) or ((SMc03939) and (SMc03938)) | -
MG2abc: magnesium transport via ABC system | ATP [cytosol] + H2O [cytosol] + Magnesium [extra_organism] → ADP [cytosol] + H+ [cytosol] + Magnesium [cytosol] + Phosphate [cytosol] | several | 3.6.3.2 | SMa1155 | -
H2Ot: H2O transport via diffusion | H2O [extra_organism] ⇌ H2O [cytosol] | several | - | none (spontaneous) | -
Hct: hc transport | ATP [cytosol] + homocitrate [extra_organism] + H2O [cytosol] ⇌ ADP [cytosol] + homocitrate [cytosol] + H+ [cytosol] + Phosphate [cytosol] | several | - | - | -